Model Exported from COBRA Toolbox (hongzhonglu/yeast_GEM_multi_omics_analysis): Transport [erm, er]
Organism: Saccharomyces cerevisiae S288C
5 reactions and 1 gene.

reaction | equation | compartment | EC | gene rule | PMID
r_3937: lignoceric acid transport, ER membrane-ER | lignoceric acid (s_2869) <=> lignoceric acid (s_1085) | cytoplasm | - | - | -
r_3938: cerotic acid transport, ER membrane-ER | cerotic acid (s_2870) <=> cerotic acid (s_0507) | cytoplasm | - | - | -
r_3939: ergosterol transport, ER-ER membrane | ergosterol (s_0667) <=> ergosterol (s_3441) | cytoplasm | - | - | -
r_3940: phosphate transport, ER-ER membrane | phosphate (s_1323) => phosphate (s_2966) | cytoplasm | - | - | -
r_4174: Probable ATP-dependent permease | cholesterol (s_3787) <=> cholesterol (s_3788) | cytoplasm | - | ADP1 | -